peptidoglycan biosynthesis II (staphylococci) in Streptococcus gallolyticus subsp. gallolyticus DSM 16831
Subsystem of Generated by homology with MetaCyc database (JunGeng/Microbiota-D3), a genome-scale metabolic model of Streptococcus gallolyticus subsp. gallolyticus DSM 16831. It holds 4 reactions and 7 genes.

1. UDP-N-acetylmuramoyl-L-alanyl-D-glutamyl-meso-2,6-diaminopimelyl-D-alanyl-D-alanine:di-trans,poly-cis-undecaprenyl phosphate phospho-N-acetylmuramoyl-pentapeptide-transferase, EC 2.7.8.13
   UDP-N-acetyl-alpha-D-muramoyl-L-alanyl-gamma-D-glutamyl-L-lysyl-D-alanyl-D-alanine + di-trans,octa-cis-undecaprenyl phosphate ⇌ undecaprenyl-diphospho-N-acetylmuramoyl-L-alanyl-gamma-D-glutamyl-L-lysyl- D-alanyl-D-alanine + UMP  (system)
   Genes: mraY [WP_009853482.1]

2. UDP-N-acetylglucosamine--N-acetylmuramyl-(pentapeptide) pyrophosphoryl-undecaprenol N-acetylglucosamine transferase, EC 2.4.1.227
   undecaprenyl-diphospho-N-acetylmuramoyl-L-alanyl-gamma-D-glutamyl-L-lysyl- D-alanyl-D-alanine + UDP-N-acetyl-alpha-D-glucosamine → ditrans,octacis-undecaprenyldiphospho-N-acetyl-(N-acetyl-beta-D-glucosaminyl)muramoyl-L-alanyl-gamma-D-glutamyl-L-lysyl-D-alanyl-D-alanine + H+ + UDP  (system)
   Genes: WP_077496452.1

3. peptidoglycan glycosyltransferase, EC 2.4.1.129
   2 ditrans,octacis-undecaprenyldiphospho-N-acetyl-(N-acetylglucosaminyl)muramoyl-L-alanyl-gamma-D-isoglutaminyl-L-lysyl-(glycyl)5-D-alanyl-D-alanine → a peptidoglycan dimer (S. aureus) + H+ + di-trans,octa-cis-undecaprenyl diphosphate  (system)
   Genes: WP_044555485.1 or WP_061458840.1

4. peptidoglycan DD transpeptidase, EC 3.4.16.4
   2 a peptidoglycan dimer (S. aureus) → a peptidoglycan with D,D cross-link (S. aureus) + D-alanine  (system)
   Genes: pbp2x [WP_009853481.1] or pbp2b [WP_009853756.1] or WP_044555485.1 or WP_061458840.1 or WP_077496204.1